SRR9205627.asm1 (Gibbons-Lab/2021_microbiome_course_data): PHAs Metabolism
Organism: an organism or community that the file does not name
95 reactions and 3 genes.
The model file names no subsystems; reactions are grouped by the subsystem or pathway that their identifiers have in BiGG, VMH, KEGG or MetaCyc, so a group may be only a fragment of its pathway.

- (R)-3-Hydroxyoctanoyl-[acyl-carrier protein] + CoA <-> Acyl carrier protein + (R)-Hydroxyoctanoyl-CoA in the cytosol. 3 Hydroxyacyl ACPCoA Transacylase, no gene assigned.
- (R)-Hydroxyoctanoyl-CoA <-> H2O + Trans-Oct-2-enoyl-CoA in the cytosol. 3 hydroxyacyl Coa dehydratase   3R  3 hydroxyoctanoyl CoA, encoded by k141_3_59.
- (R)-Hydroxyoctanoyl-CoA + H2O -> 3 hydroxyoctanoic acid + CoA + H+ in the cytosol. R hydroxy acyl CoA thioesterase  C80, no gene assigned.
- 3 hydroxyoctanoic acid + ATP + CoA -> (R)-Hydroxyoctanoyl-CoA + AMP + Diphosphate in the cytosol. R 3 Hydroxyacid Acyl CoA Synthetase  C80, encoded by k141_26_23.
- 3-Oxooctanoyl-CoA + H+ + NADPH <-> (R)-Hydroxyoctanoyl-CoA + NADP+ in the cytosol. 3R  3 Hydroxyacyl CoANADP oxidoreductase (EC 1.1.1.36), encoded by k141_43_36.
- ATP + (R)-3-Hydroxybutanoate + CoA -> (R)-3-Hydroxybutyryl-CoA + AMP + Diphosphate in the cytosol. R 3 Hydroxyacid Acyl CoA Synthetase  C40, encoded by k141_26_23.
- 3-Oxodecanoyl-CoA + H+ + NADPH <-> (R)-Hydroxydecanoyl-CoA + NADP+ in the cytosol. 3R  3 Hydroxyacyl CoANADP oxidoreductase (EC 1.1.1.36), encoded by k141_43_36.
- (R)-Hydroxydecanoyl-CoA <-> Trans-Dec-2-enoyl-CoA + H2O in the cytosol. 3 hydroxyacyl Coa dehydratase   3R  3 hydroxydecanoyl CoA, encoded by k141_3_59.
- (R)-Hydroxydecanoyl-CoA + H2O -> 3 hydroxydecanoic acid + CoA + H+ in the cytosol. R hydroxy acyl CoA thioesterase  C100, no gene assigned.
- 3 hydroxydecanoic acid + ATP + CoA -> (R)-Hydroxydecanoyl-CoA + AMP + Diphosphate in the cytosol. R 3 Hydroxyacid Acyl CoA Synthetase  C100, encoded by k141_26_23.
- 3 oxo 4Z decenoyl CoA + H+ + NADPH <-> 3 Hydroxy 4Z decenoyl CoA + NADP+ in the cytosol. 3R  3 Hydroxyacyl CoANADP oxidoreductase, encoded by k141_43_36.
- 3 Hydroxy 4Z decenoyl CoA <-> 2 trans 4 cis decadienoyl CoA + H2O in the cytosol. 3 hydroxyacyl Coa dehydratase   R  3 hydroxy  4Z  decenyl CoA, encoded by k141_3_59.
- 3 Hydroxy 4Z decenoyl CoA + H2O -> 3 Hydroxy 4Z decenic acid + CoA + H+ in the cytosol. R hydroxy phenyl acyl CoA thioesterase  C101, no gene assigned.
- 3 Hydroxy 4Z decenic acid + ATP + CoA -> 3 Hydroxy 4Z decenoyl CoA + AMP + Diphosphate in the cytosol. R 3 Hydroxyacid Acyl CoA Synthetase  C101, encoded by k141_26_23.
- 3-Oxododecanoyl-CoA + H+ + NADPH <-> (R)-3-Hydroxydodecanoyl-CoA + NADP+ in the cytosol. R  Hydroxyacyl CoANADP oxidoreductase, encoded by k141_43_36.
- (R)-3-Hydroxydodecanoyl-CoA <-> Trans-Dodec-2-enoyl-CoA + H2O in the cytosol. 3 hydroxyacyl Coa dehydratase   3R  3 hydroxydodecanoyl CoA, encoded by k141_3_59.
- (R)-3-Hydroxydodecanoyl-CoA + H2O -> 3 Hydroxydodecanoic acid + CoA + H+ in the cytosol. R hydroxy acyl CoA thioesterase  C120, no gene assigned.
- 3 Hydroxydodecanoic acid + ATP + CoA -> (R)-3-Hydroxydodecanoyl-CoA + AMP + Diphosphate in the cytosol. R 3 Hydroxyacid Acyl CoA Synthetase  C120, encoded by k141_26_23.
- 3 oxo 5Z dodedecenyl CoA + H+ + NADPH <-> (R)-Hydroxydodecanoyl-5-en-CoA + NADP+ in the cytosol. R  Hydroxyacyl CoANADP oxidoreductase, encoded by k141_43_36.
- (R)-Hydroxydodecanoyl-5-en-CoA <-> Trans cis dodedeca 2 5 dienoyl CoA + H2O in the cytosol. 3 hydroxyacyl Coa dehydratase   3R  3 hydroxy  5Z  dodedecenyl CoA, encoded by k141_3_59.
- (R)-Hydroxydodecanoyl-5-en-CoA + H2O -> 3 Hydroxydodecanoic 5 en acid + CoA + H+ in the cytosol. R hydroxy acyl CoA thioesterase  C121, no gene assigned.
- 3 Hydroxydodecanoic 5 en acid + ATP + CoA -> (R)-Hydroxydodecanoyl-5-en-CoA + AMP + Diphosphate in the cytosol. R 3 Hydroxyacid Acyl CoA Synthetase  C121, encoded by k141_26_23.
- 3 oxo 6Z dodedecenyl CoA + H+ + NADPH <-> 3 hydroxy 6Z dodedecenyl CoA + NADP+ in the cytosol. R  Hydroxyacyl CoANADP oxidoreductase, encoded by k141_43_36.
- 3 hydroxy 6Z dodedecenyl CoA <-> Trans cis dodedec 2 6 dienoyl CoA + H2O in the cytosol. 3 hydroxyacyl Coa dehydratase   R  3 hydroxy  6Z  dodedecenyl CoA, encoded by k141_3_59.
- 3 hydroxy 6Z dodedecenyl CoA + H2O -> 3 Hydroxydodecanoic 6 en acid + CoA + H+ in the cytosol. R hydroxy acyl CoA thioesterase  C121d6, no gene assigned.
- 3 Hydroxydodecanoic 6 en acid + ATP + CoA -> 3 hydroxy 6Z dodedecenyl CoA + AMP + Diphosphate in the cytosol. R 3 Hydroxyacid Acyl CoA Synthetase  C121d6, encoded by k141_26_23.
- 3-Oxotetradecanoyl-CoA + H+ + NADPH <-> (R)-3-hydroxytetradecanoyl-coa + NADP+ in the cytosol. 3R  3 Hydroxyacyl CoANADP oxidoreductase (EC 1.1.1.36), encoded by k141_43_36.
- (R)-3-hydroxytetradecanoyl-coa <-> H2O + Trans-Tetradec-2-enoyl-CoA in the cytosol. 3 hydroxyacyl Coa dehydratase   3R  3 hydroxytetradecanoyl CoA, encoded by k141_3_59.
- (R)-3-hydroxytetradecanoyl-coa + H2O -> 3 Hydroxytetradecanoic acid + CoA + H+ in the cytosol. R hydroxy acyl CoA thioesterase  C140, no gene assigned.
- 3 Hydroxytetradecanoic acid + ATP + CoA -> (R)-3-hydroxytetradecanoyl-coa + AMP + Diphosphate in the cytosol. R 3 Hydroxyacid Acyl CoA Synthetase  C140, encoded by k141_26_23.
- 3 oxo 5Z tetradecenyl CoA + H+ + NADPH <-> 3 hydroxy 5Z tetradecenyl CoA + NADP+ in the cytosol. R  Hydroxyacyl CoANADP oxidoreductase, encoded by k141_43_36.
- 3 hydroxy 5Z tetradecenyl CoA <-> H2O + Trans cis tetradeca 2 5 dienoyl CoA in the cytosol. 3 hydroxyacyl Coa dehydratase   3R  3 hydroxy  5Z  tetradecenyl CoA, encoded by k141_3_59.
- 3 hydroxy 5Z tetradecenyl CoA + H2O -> 3 hydroxy 5Z tetradecenic acid + CoA + H+ in the cytosol. R hydroxy acyl CoA thioesterase  C141, no gene assigned.
- 3 hydroxy 5Z tetradecenic acid + ATP + CoA -> 3 hydroxy 5Z tetradecenyl CoA + AMP + Diphosphate in the cytosol. R 3 Hydroxyacid Acyl CoA Synthetase  C141, encoded by k141_26_23.
- 3 oxo 7Z tetradecenyl CoA + H+ + NADPH <-> (R)-3-hydroxy-cis-myristol-7-eoyl-CoA + NADP+ in the cytosol. R  Hydroxyacyl CoANADP oxidoreductase, encoded by k141_43_36.
- (R)-3-hydroxy-cis-myristol-7-eoyl-CoA <-> H2O + Trans cis tetradeca 2 7 dienoyl CoA in the cytosol. 3 hydroxyacyl Coa dehydratase   3R  3 hydroxy  7Z  tetradecenyl CoA, encoded by k141_3_59.
- (R)-3-hydroxy-cis-myristol-7-eoyl-CoA + H2O -> 3 hydroxy cis myristol 7 en + CoA + H+ in the cytosol. R hydroxy acyl CoA thioesterase  C141, no gene assigned.
- 3 hydroxy cis myristol 7 en + ATP + CoA -> (R)-3-hydroxy-cis-myristol-7-eoyl-CoA + AMP + Diphosphate in the cytosol. R 3 Hydroxyacid Acyl CoA Synthetase  C141, encoded by k141_26_23.
- 3 oxo 5Z 8Z tetradec dienyl CoA + H+ + NADPH <-> 3 hydroxy 5Z 8Z tetradecedienyl CoA + NADP+ in the cytosol. R  Hydroxyacyl CoANADP oxidoreductase, encoded by k141_43_36.
- 3 hydroxy 5Z 8Z tetradecedienyl CoA <-> H2O + Trans cis cis tetradec 2 5 8 trienoyl CoA in the cytosol. 3 hydroxyacyl Coa dehydratase   3R  3 hydroxy 5Z 8Z  tetradecedienyl CoA, encoded by k141_3_59.
- 3 hydroxy 5Z 8Z tetradecedienyl CoA + H2O -> 3 hydroxy 5Z 8Z tetradecedienic acid + CoA + H+ in the cytosol. R hydroxy acyl CoA thioesterase  C142, no gene assigned.
- 3 hydroxy 5Z 8Z tetradecedienic acid + ATP + CoA -> 3 hydroxy 5Z 8Z tetradecedienyl CoA + AMP + Diphosphate in the cytosol. R 3 Hydroxyacid Acyl CoA Synthetase  C142, encoded by k141_26_23.
- 3-Oxohexanoyl-CoA + H+ + NADPH <-> (R)-Hydroxyhexanoyl-CoA + NADP+ in the cytosol. 3R  3 Hydroxyacyl CoANADP oxidoreductase (EC 1.1.1.36), encoded by k141_43_36.
- (R)-Hydroxyhexanoyl-CoA <-> H2O + Trans-Hex-2-enoyl-CoA in the cytosol. 3 hydroxyacyl Coa dehydratase   3R  3 hydroxyhexanoyl CoA, encoded by k141_3_59.
- (R)-Hydroxyhexanoyl-CoA + H2O -> 3 hydroxyhexanoic acid + CoA + H+ in the cytosol. R hydroxy acyl CoA thioesterase  C60, no gene assigned.
- 3 hydroxyhexanoic acid + ATP + CoA -> (R)-Hydroxyhexanoyl-CoA + AMP + Diphosphate in the cytosol. R 3 Hydroxyacid Acyl CoA Synthetase  C60, encoded by k141_26_23.
- 3 oxoheptanoyl CoA + H+ + NADPH <-> 3 Hydroxyheptanoyl CoA + NADP+ in the cytosol. 3R  3 Hydroxyacyl CoANADP oxidoreductase, encoded by k141_43_36.
- 3 Hydroxyheptanoyl CoA <-> H2O + Hep 2 enoyl CoA in the cytosol. 3 hydroxyacyl Coa dehydratase   3R  3 hydroxyheptanoyl CoA, encoded by k141_3_59.
- 3 Hydroxyheptanoyl CoA + H2O -> 3 hydroxyheptanoic acid + CoA + H+ in the cytosol. R hydroxy acyl CoA thioesterase  C70, no gene assigned.
- 3 hydroxyheptanoic acid + ATP + CoA -> 3 Hydroxyheptanoyl CoA + AMP + Diphosphate in the cytosol. R 3 Hydroxyacid Acyl CoA Synthetase  C70, encoded by k141_26_23.
- 3 Oxononanoyl CoA + H+ + NADPH <-> 3 Hydroxynonanoyl CoA + NADP+ in the cytosol. 3R  3 Hydroxyacyl CoANADP oxidoreductase, encoded by k141_43_36.
- 3 Hydroxynonanoyl CoA <-> H2O + Nona 2 enoyl CoA in the cytosol. 3 hydroxyacyl Coa dehydratase   3R  3 hydroxynonanoyl CoA, encoded by k141_3_59.
- 3 Hydroxynonanoyl CoA + H2O -> 3 hydroxynonanoic acid + CoA + H+ in the cytosol. R hydroxy acyl CoA thioesterase  C90, no gene assigned.
- 3 hydroxynonanoic acid + ATP + CoA -> 3 Hydroxynonanoyl CoA + AMP + Diphosphate in the cytosol. R 3 Hydroxyacid Acyl CoA Synthetase  C90, encoded by k141_26_23.
- 3 Oxophenyldecanoyl CoA + H+ + NADPH <-> 3 Hydroxyphenyldecanoyl CoA + NADP+ in the cytosol. R  Hydroxyacyl CoANADP oxidoreductase, encoded by k141_43_36.
- 3 Hydroxyphenyldecanoyl CoA <-> H2O + Phenyl deca 2 enoyl CoA in the cytosol. 3 hydroxyacyl Coa dehydratase   3R  3 hydroxyphenyldecanoyl CoA, encoded by k141_3_59.
- 3 Hydroxyphenyldecanoyl CoA + H2O -> 3 Hydroxy 10 phenyldecanoic acid + CoA + H+ in the cytosol. R hydroxy phenyl acyl CoA thioesterase  Phenyl C100, no gene assigned.
- 3 Hydroxy 10 phenyldecanoic acid + ATP + CoA -> 3 Hydroxyphenyldecanoyl CoA + AMP + Diphosphate in the cytosol. R 3 Hydroxyacid Acyl CoA Synthetase  Phenyl C100, encoded by k141_26_23.
- 3 Oxophenylbutanoyl CoA + H+ + NADPH <-> 3 Hydroxyphenylbutanoyl CoA + NADP+ in the cytosol. R  Hydroxyacyl CoANADP oxidoreductase, encoded by k141_43_36.
- 3 Hydroxyphenylbutanoyl CoA <-> H2O + 4 Phenyl but 2 enoyl CoA in the cytosol. 3 hydroxyacyl Coa dehydratase   3R  3 hydroxyphenylbutanoyl CoA, encoded by k141_3_59.
- 3 Hydroxyphenylbutanoyl CoA + H2O -> 3 Hydroxyphenylbutanoic acid + CoA + H+ in the cytosol. R hydroxy phenyl acyl CoA thioesterase  Phenyl C40, no gene assigned.
- 3 Hydroxyphenylbutanoic acid + ATP + CoA -> 3 Hydroxyphenylbutanoyl CoA + AMP + Diphosphate in the cytosol. R 3 Hydroxyacid Acyl CoA Synthetase  Phenyl C40, encoded by k141_26_23.
- 3 Oxophenylpentanoyl CoA + H+ + NADPH <-> 3 Hydroxyphenylpentanoyl CoA + NADP+ in the cytosol. R  Hydroxyacyl CoANADP oxidoreductase, encoded by k141_43_36.
- 3 Hydroxyphenylpentanoyl CoA <-> H2O + Phenyl pent 2 enoyl CoA in the cytosol. 3 hydroxyacyl Coa dehydratase   3R  3 hydroxyphenylpentanoyl CoA, encoded by k141_3_59.
- 3 Hydroxyphenylpentanoyl CoA + H2O -> 3 Hydroxy 5 phenylpentanoic acic + CoA + H+ in the cytosol. R hydroxy phenyl acyl CoA thioesterase  Phenyl C50, no gene assigned.
- 3 Hydroxy 5 phenylpentanoic acic + ATP + CoA -> 3 Hydroxyphenylpentanoyl CoA + AMP + Diphosphate in the cytosol. R 3 Hydroxyacid Acyl CoA Synthetase  Phenyl C50, encoded by k141_26_23.
- 3 Oxophenylhexanoyl CoA + H+ + NADPH <-> 3 Hydroxyphenylhexanoyl CoA + NADP+ in the cytosol. R  Hydroxyacyl CoANADP oxidoreductase, encoded by k141_43_36.
- 3 Hydroxyphenylhexanoyl CoA <-> H2O + Phenyl hexa 2 enoyl CoA in the cytosol. 3 hydroxyacyl Coa dehydratase   3R  3 hydroxyphenylhexanoyl CoA, encoded by k141_3_59.
- 3 Hydroxyphenylhexanoyl CoA + H2O -> 3 Hydroxy 6 phenylhexanoic acid + CoA + H+ in the cytosol. R hydroxy phenyl acyl CoA thioesterase  Phenyl C60, no gene assigned.
- 3 Hydroxy 6 phenylhexanoic acid + ATP + CoA -> 3 Hydroxyphenylhexanoyl CoA + AMP + Diphosphate in the cytosol. R 3 Hydroxyacid Acyl CoA Synthetase  Phenyl C60, encoded by k141_26_23.
- 3 Oxophenylheptanoyl CoA + H+ + NADPH <-> 3 Hydroxyphenylheptanoyl CoA + NADP+ in the cytosol. R  Hydroxyacyl CoANADP oxidoreductase, encoded by k141_43_36.
- 3 Hydroxyphenylheptanoyl CoA <-> H2O + Phenyl hepta 2 enoyl CoA in the cytosol. 3 hydroxyacyl Coa dehydratase   3R  3 hydroxyphenylheptanoyl CoA, encoded by k141_3_59.
- 3 Hydroxyphenylheptanoyl CoA + H2O -> 3 Hydroxy 7 phenylheptanoic acid + CoA + H+ in the cytosol. R hydroxy phenyl acyl CoA thioesterase  Phenyl C70, no gene assigned.
- 3 Hydroxy 7 phenylheptanoic acid + ATP + CoA -> 3 Hydroxyphenylheptanoyl CoA + AMP + Diphosphate in the cytosol. R 3 Hydroxyacid Acyl CoA Synthetase  Phenyl C70, encoded by k141_26_23.
- 3 Oxophenyloctanoyl CoA + H+ + NADPH <-> 3 Hydroxyphenyloctanoyl CoA + NADP+ in the cytosol. R  Hydroxyacyl CoANADP oxidoreductase, encoded by k141_43_36.
- 3 Hydroxyphenyloctanoyl CoA <-> H2O + Phenyl octa 2 enoyl CoA in the cytosol. 3 hydroxyacyl Coa dehydratase   3R  3 hydroxyphenyloctanoyl CoA, encoded by k141_3_59.
- 3 Hydroxyphenyloctanoyl CoA + H2O -> 3 Hydroxy 8 phenyloctanoic acid + CoA + H+ in the cytosol. R hydroxy phenyl acyl CoA thioesterase  Phenyl C80, no gene assigned.
- 3 Hydroxy 8 phenyloctanoic acid + ATP + CoA -> 3 Hydroxyphenyloctanoyl CoA + AMP + Diphosphate in the cytosol. R 3 Hydroxyacid Acyl CoA Synthetase  Phenyl C80, encoded by k141_26_23.
- 3 Oxophenylnonanoyl CoA + H+ + NADPH <-> 3 Hydroxyphenylnonanoyl CoA + NADP+ in the cytosol. R  Hydroxyacyl CoANADP oxidoreductase, encoded by k141_43_36.
- 3 Hydroxyphenylnonanoyl CoA <-> H2O + Phenyl nona 2 enoyl CoA in the cytosol. 3 hydroxyacyl Coa dehydratase   3R  3 hydroxyphenylnonanoyl CoA, encoded by k141_3_59.
- 3 Hydroxyphenylnonanoyl CoA + H2O -> 3 Hydroxy 9 phenylnonanoic acid + CoA + H+ in the cytosol. R hydroxy phenyl acyl CoA thioesterase  Phenyl C90, no gene assigned.
- 3 Hydroxy 9 phenylnonanoic acid + ATP + CoA -> 3 Hydroxyphenylnonanoyl CoA + AMP + Diphosphate in the cytosol. R 3 Hydroxyacid Acyl CoA Synthetase  Phenyl C90, encoded by k141_26_23.
- 3 Oxo 6 acetylthiohexanoyl CoA + H+ + NADPH <-> 3 Hydroxy 6 acetylthiohexanoyl CoA + NADP+ in the cytosol. R  Hydroxyacyl CoANADP oxidoreductase, encoded by k141_43_36.
- 3 Hydroxy 6 acetylthiohexanoyl CoA <-> 6 acetylthiohex 2 enoyl CoA + H2O in the cytosol. 3 hydroxyacyl Coa dehydratase   3R  3 hydroxy 6 acetylthiohexanoyl CoA, encoded by k141_3_59.
- 3 Hydroxy 6 acetylthiohexanoyl CoA + H2O -> 3 Hydroxy 6acetylthiohexanoic acid + CoA + H+ in the cytosol. R hydroxy acetylthio acyl CoA thioesterase  Acetylthio C60, no gene assigned.
- 3 Hydroxy 6acetylthiohexanoic acid + ATP + CoA -> 3 Hydroxy 6 acetylthiohexanoyl CoA + AMP + Diphosphate in the cytosol. R 3 Hydroxyacid Acyl CoA Synthetase  Acetylthio C60, encoded by k141_26_23.
- 3 Hydroxyhexadecanoic acid + ATP + CoA -> 3 Hydroxyhexadecanoyl CoA + AMP + Diphosphate in the cytosol. R 3 Hydroxyacid Acyl CoA Synthetase  C160, encoded by k141_26_23.
- 3 Hydroxyhexadecanoyl CoA <-> H2O + Trans-Hexadec-2-enoyl-CoA in the cytosol. 3 hydroxyacyl Coa dehydratase   3R  3 hydroxyhexadecanoyl CoA, encoded by k141_3_59.
- 3 Hydroxyhexadecanoyl CoA + H2O -> 3 Hydroxyhexadecanoic acid + CoA + H+ in the cytosol. R hydroxy acyl CoA thioesterase  C160, no gene assigned.
- 3 Hydroxypentanoic acid + ATP + CoA -> 3 Hydroxpypentoyl CoA + AMP + Diphosphate in the cytosol. R 3 Hydroxyacid Acyl CoA Synthetase  C50, encoded by k141_26_23.
- 3 Hydroxpypentoyl CoA <-> H2O + Pent-2-enoyl-CoA in the cytosol. 3 hydroxyacyl Coa dehydratase   3R  3 hydroxypentanoyl CoA, encoded by k141_3_59.
- 3 Hydroxpypentoyl CoA + H2O -> 3 Hydroxypentanoic acid + CoA + H+ in the cytosol. R hydroxy acyl CoA thioesterase  C50, no gene assigned.
- 3 Hydroxy 4 acetylthiobutanoic acid + ATP + CoA -> 3 Hydroxy 4 acetylthiobutanyl CoA + AMP + Diphosphate in the cytosol. R 3 Hydroxyacid Acyl CoA Synthetase  Acetylthio C40, encoded by k141_26_23.
- 3 Hydroxy 4 acetylthiobutanyl CoA <-> 4 acetylthiobut 2 enoyl CoA + H2O in the cytosol. 3 hydroxyacyl Coa dehydratase   3R  3 hydroxy 4 acetylthiobutanoyl CoA, encoded by k141_3_59.
- 3 Hydroxy 4 acetylthiobutanyl CoA + H2O -> 3 Hydroxy 4 acetylthiobutanoic acid + CoA + H+ in the cytosol. R hydroxy acetylthio acyl CoA thioesterase  Acetylthio C40, no gene assigned.